seed.pwy635 in an organism or community that the file does not name
Subsystem of Bacillota_E_sp_3 (MetabioinfomicsLab/Sanguineti_2025_code), a genome-scale metabolic model of an organism or community that the file does not name. It holds 14 reactions and 1 gene.

reaction | equation | compartment | EC | gene rule | PMID
glycosyl hydrolase family 35 protein | H2O + Lactose-6-phosphate → Phosphate + LACT | cytosol | 3.2.1.23 | mca_mca_bin_173119_contig_169127_139_2160 | -
Lactose galactohydrolase | H2O + LACT → D-Glucose + Galactose | cytosol | 3.2.1.108 | mca_mca_bin_173119_contig_169127_139_2160 | -
Lactose galactohydrolase | H2O + LACT → Galactose + ALPHA-D-GLUCOSE | cytosol | 3.2.1.108 | mca_mca_bin_173119_contig_169127_139_2160 | -
beta-D-Galactosyl-1,4-beta-D-glucosylceramide galactohydrolase | H2O + LacCer → beta D-Galactose + Glucocerebroside | cytosol | 3.2.1.23 | mca_mca_bin_173119_contig_169127_139_2160 | -
3-Ketolactose galactohydrolase | H2O + 3-Ketolactose → beta-D-Glucose + 3-Keto-beta-D-galactose | cytosol | 3.2.1.23 | mca_mca_bin_173119_contig_169127_139_2160 | -
Gal-beta1->3GalNAc-beta1->4Gal-beta1->4Glc-beta1->1'Cer galactohydrolase | H2O + GA1 → Galactose + GA2 | cytosol | 3.2.1.23 | mca_mca_bin_173119_contig_169127_139_2160 | -
glycosyl hydrolase family 35 protein | H2O + GM1 ⇌ Galactose + GM2 | cytosol | 3.2.1.23 | mca_mca_bin_173119_contig_169127_139_2160 | -
beta-D-Galactosyl-1,4-beta-D-glucosylceramide galactohydrolase | H2O + LacCer → Galactose + Glucocerebroside | cytosol | 3.2.1.23 | mca_mca_bin_173119_contig_169127_139_2160 | -
D-Galactosyl-N-acetyl-D-galactosaminyl-(N-acetylneuraminyl)-D- galactosyl-D-glucosylceramide galactohydrolase | H2O + GM1 → Galactose + GM2 | cytosol | 3.2.1.23 | mca_mca_bin_173119_contig_169127_139_2160 | -
R06099 | H2O + LacCer → Glucocerebroside + alpha-D-Galactose | cytosol | 3.2.1.23 | mca_mca_bin_173119_contig_169127_139_2160 | -
D-Galactosyl-N-acetyl-D-galactosaminyl-(N-acetylneuraminyl)-D- galactosyl-D-glucosylceramide galactohydrolase | H2O + GM1 → beta D-Galactose + GM2 | cytosol | 3.2.1.23 | mca_mca_bin_173119_contig_169127_139_2160 | -
D-Galactosyl-N-acetyl-D-galactosaminyl-(N-acetylneuraminyl)-D- galactosyl-D-glucosylceramide galactohydrolase | H2O + GM1 → GM2 + alpha-D-Galactose | cytosol | 3.2.1.23 | mca_mca_bin_173119_contig_169127_139_2160 | -
Gal-beta1->3GalNAc-beta1->4Gal-beta1->4Glc-beta1->1'Cer galactohydrolase | H2O + GA1 → beta D-Galactose + GA2 | cytosol | 3.2.1.23 | mca_mca_bin_173119_contig_169127_139_2160 | -
Gal-beta1->3GalNAc-beta1->4Gal-beta1->4Glc-beta1->1'Cer galactohydrolase | H2O + GA1 → GA2 + alpha-D-Galactose | cytosol | 3.2.1.23 | mca_mca_bin_173119_contig_169127_139_2160 | -